One subsystem of 1401064.3 (emmamglass/ProbioticsAndWomensHealth), a genome-scale metabolic model of Corynebacterium tuscaniense DNF00037: 9 reactions and 15 genes.
The model file names no subsystems; reactions are grouped by the subsystem or pathway that their identifiers have in BiGG, VMH, KEGG or MetaCyc, so a group may be only a fragment of its pathway.
Identifiers like fnu:FN1424 are KEGG genes, often of other species, which seem to stand in for this genome's matching genes.

1. Butanoyl-CoA:oxygen 2-oxidoreductase, EC 1.3.3.6, 1.3.8.1, 1.3.99.-
   FAD + Butyryl-CoA ⇌ Crotonyl-CoA + FADH2  (cytosol)
   Genes: fnu:FN1424 or csan:E3227_07355

2. Probable Enoyl-Coa Hydratase/Isomerase, EC 4.2.1.-, 4.2.1.17, 4.2.1.55
   H2O + Crotonyl-CoA ⇌ (S)-3-Hydroxybutyryl-CoA  (cytosol)
   Genes: dex:HWD60_13890 or bly:A2T55_14510 or ccj:UL81_10155 or csan:E3227_00435

3. Long-Chain-3-Hydroxyacyl-Coa Dehydrogenase, EC 1.1.1.211, 1.1.1.35
   NAD + (S)-3-Hydroxybutyryl-CoA ⇌ Acetoacetyl-CoA + NADH + H+  (cytosol)
   Genes: cbw:RR42_s3042 or csan:E3227_06540

4. Acetyl-Coa C-Acyltransferase, Putative / 3-Ketoacyl-Coa Thiolase, Putative, EC 2.3.1.9
   2 Acetyl-CoA ⇌ CoA + Acetoacetyl-CoA  (cytosol)
   Genes: csan:E3227_06535 or csan:E3227_07350

5. Glutaryl-CoA:(acceptor) 2,3-oxidoreductase (decarboxylating), EC 1.3.99.7
   Glutaryl-CoA + FAD + H+ ⇌ CO2 + Crotonyl-CoA + FADH2  (cytosol)
   Genes: csan:E3227_06545 or csan:E3227_06560 or csan:E3227_04220

6. primary_alcohol:NAD+ oxidoreductase, EC 1.1.1.1, 1.1.1.71
   1-Alcohol + NAD ⇌ RCHO + NADH + H+  (cytosol)
   Genes: gym:GYMC10_3212 or cgv:CGLAU_11110

7. Lauroyl-CoA:(acceptor) 2,3-oxidoreductase, EC 1.3.3.6, 1.3.99.-, 1.3.99.13
   FADH2 + (2E)-Dodecenoyl-CoA → Lauroyl-CoA + FAD  (cytosol)
   Genes: csan:E3227_07355

8. Octanoyl-CoA:oxygen 2-oxidoreductase, EC 1.3.3.6, 1.3.99.-, 1.3.99.13
   FADH2 + (2E)-Octenoyl-CoA → Octanoyl-CoA + FAD  (cytosol)
   Genes: csan:E3227_07355

9. Decanoyl-CoA:(acceptor) 2,3-oxidoreductase, EC 1.3.3.6, 1.3.99.-, 1.3.99.13
   FADH2 + (2E)-Decenoyl-CoA → Decanoyl-CoA + FAD  (cytosol)
   Genes: csan:E3227_07355

Genes: fnu:FN1424, csan:E3227_07355, gym:GYMC10_3212, cgv:CGLAU_11110, dex:HWD60_13890, bly:A2T55_14510, ccj:UL81_10155, csan:E3227_00435, cbw:RR42_s3042, csan:E3227_06540, csan:E3227_06545, csan:E3227_06560, csan:E3227_04220, csan:E3227_06535, csan:E3227_07350

Subsystem: Fatty Acid Degradation